Acylglycerides metabolism in Homo sapiens
Subsystem of blankName (QuantitativeBiology/ai-hackathon-humangem), a genome-scale metabolic model of Homo sapiens. It holds 21 reactions and 38 genes.

1. MAR00001, EC 3.1.1.34, 3.1.1.23
   chylomicron -> chylomicron remnant + 77243 TAG-chylomicron pool  (extracellular)
   Genes: MGLL or ABHD12 or SDC1 or ABHD6 or LPL or GPIHBP1
   Evidence: PMID 3942763, 1279089, 5057882, 8728311, 16200213

2. triacylglycerol acylhydrolase (MAR00002), EC 3.1.1.34
   H2O + TAG-chylomicron pool -> 1,2-diacylglycerol-chylomicron pool + fatty acid-chylomicron pool  (extracellular)
   Genes: LPL
   KEGG R02250

3. 1,2-diacyl-sn-glycerol acylhydrolase (MAR00003), EC 3.1.1.3
   1,2-diacylglycerol-chylomicron pool + H2O -> 1-acylglycerol-chylomicron pool + fatty acid-chylomicron pool  (extracellular)
   Genes: PNPLA4 or LIPE or PNPLA3 or LIPG or AADAC or DAGLA or DAGLB or LIPC or CEL or PNLIP or PNPLA2 or LIPF or PNLIPRP1 or PNLIPRP3 or PNLIPRP2
   Evidence: PMID 11040182, 1379598, 11812220, 15224187
   KEGG R02687

4. 1-acylglycerol acylhydrolase (MAR00005), EC 3.1.1.23
   1-acylglycerol-chylomicron pool + H2O -> glycerol + fatty acid-chylomicron pool  (cytosol)
   Genes: MGLL or ABHD12 or ABHD6
   Evidence: PMID 2318975, 15272052, 8526865, 889853, 9341166
   Rhea 34019; KEGG R01351

5. sn-Glycerol-3-phosphate:(acceptor) 2-oxidoreductase (MAR00449), EC 1.1.5.3
   FAD + sn-glycerol-3-phosphate -> DHAP + FADH2  (mitochondria)
   Genes: GPD2
   Evidence: PMID 11955283, 2115809, 2923620, 3338458, 340460, 8401296, 8549872, 8579375, 9171333, 9244403, 9559543, 7821823, 8687421, 8163052
   Rhea 31283, 18977; KEGG R00848, R00849; MetaNetX MNXR99875, MNXR106713

6. 1,2-diacyl-sn-glycerol acylhydrolase (MAR00668), EC 3.1.1.3
   1,2-diacylglycerol-LD-PI pool + H2O -> 1-acylglycerol-LD-PI pool + H+ + fatty acid pool  (cytosol)
   Genes: PNPLA4 or LIPE or PNPLA3 or LIPG or AADAC or DAGLA or DAGLB or LIPC or CEL or PNLIP or PNPLA2 or LIPF or PNLIPRP1 or PNLIPRP3 or PNLIPRP2
   Evidence: PMID 11812220, 15224187
   KEGG R02687

7. 1-acylglycerol acylhydrolase (MAR00683), EC 3.1.1.23
   1-acylglycerol-LD-PI pool + H2O -> glycerol + H+ + fatty acid pool  (cytosol)
   Genes: MGLL or ABHD12 or ABHD6
   Evidence: PMID 15272052, 8526865, 889853, 9341166
   Rhea 34019; KEGG R01351

8. 1,2-diacyl-sn-glycerol acylhydrolase (MAR00669), EC 3.1.1.3
   1,2-diacylglycerol-LD-PC pool + H2O -> 1-acylglycerol-LD-PC pool + H+ + fatty acid pool  (cytosol)
   Genes: PNPLA4 or LIPE or PNPLA3 or LIPG or AADAC or DAGLA or DAGLB or LIPC or CEL or PNLIP or PNPLA2 or LIPF or PNLIPRP1 or PNLIPRP3 or PNLIPRP2
   Evidence: PMID 11812220, 15224187
   KEGG R02687

9. 1-acylglycerol acylhydrolase (MAR00680), EC 3.1.1.23
   1-acylglycerol-LD-PC pool + H2O -> glycerol + H+ + fatty acid pool  (cytosol)
   Genes: MGLL or ABHD12 or ABHD6
   Evidence: PMID 15272052, 8526865, 889853, 9341166
   Rhea 34019; KEGG R01351

10. 1,2-diacyl-sn-glycerol acylhydrolase (MAR00670), EC 3.1.1.3
   1,2-diacylglycerol-LD-PE pool + H2O -> 1-acylglycerol-LD-PE pool + H+ + fatty acid pool  (cytosol)
   Genes: PNPLA4 or LIPE or PNPLA3 or LIPG or AADAC or DAGLA or DAGLB or LIPC or CEL or PNLIP or PNPLA2 or LIPF or PNLIPRP1 or PNLIPRP3 or PNLIPRP2
   Evidence: PMID 11812220, 15224187
   KEGG R02687

11. 1-acylglycerol acylhydrolase (MAR00681), EC 3.1.1.23
   1-acylglycerol-LD-PE pool + H2O -> glycerol + H+ + fatty acid pool  (cytosol)
   Genes: MGLL or ABHD12 or ABHD6
   Evidence: PMID 15272052, 8526865, 889853, 9341166
   Rhea 34019; KEGG R01351

12. 1,2-diacyl-sn-glycerol acylhydrolase (MAR00671), EC 3.1.1.3
   1,2-diacylglycerol-LD-PS pool + H2O -> 1-acylglycerol-LD-PS pool + H+ + fatty acid pool  (cytosol)
   Genes: PNPLA4 or LIPE or PNPLA3 or LIPG or AADAC or DAGLA or DAGLB or LIPC or CEL or PNLIP or PNPLA2 or LIPF or PNLIPRP1 or PNLIPRP3 or PNLIPRP2
   Evidence: PMID 11812220, 15224187
   KEGG R02687

13. 1-acylglycerol acylhydrolase (MAR00682), EC 3.1.1.23
   1-acylglycerol-LD-PS pool + H2O -> glycerol + H+ + fatty acid pool  (cytosol)
   Genes: MGLL or ABHD12 or ABHD6
   Evidence: PMID 15272052, 8526865, 889853, 9341166
   Rhea 34019; KEGG R01351

14. 1,2-diacyl-sn-glycerol acylhydrolase (MAR00672), EC 3.1.1.3
   1,2-diacylglycerol-LD-SM pool + H2O -> 1-acylglycerol-LD-SM pool + H+ + fatty acid pool  (cytosol)
   Genes: PNPLA4 or LIPE or PNPLA3 or LIPG or AADAC or DAGLA or DAGLB or LIPC or CEL or PNLIP or PNPLA2 or LIPF or PNLIPRP1 or PNLIPRP3 or PNLIPRP2
   Evidence: PMID 11812220, 15224187
   KEGG R02687

15. 1-acylglycerol acylhydrolase (MAR00684), EC 3.1.1.23
   1-acylglycerol-LD-SM pool + H2O -> glycerol + H+ + fatty acid pool  (cytosol)
   Genes: MGLL or ABHD12 or ABHD6
   Evidence: PMID 15272052, 8526865, 889853, 9341166
   Rhea 34019; KEGG R01351

16. Acyl-CoA:glycerone-phosphate O-acyltransferase (MAR07588), EC 2.3.1.42
   DHAP + acyl-CoA pool -> acylglycerone-phosphate + CoA  (cytosol)
   Genes: GNPAT
   Rhea 17657; KEGG R01013; MetaNetX MNXR97362

17. ATP:1,2-diacylglycerol 3-phosphotransferase (MAR00604), EC 2.7.1.107
   1,2-diacylglycerol-LD-TAG pool + ATP -> ADP + H+ + phosphatidate-LD-TAG pool  (cytosol)
   Genes: DGKG or DGKA or DGKD or DGKH or DGKB or DGKQ or DGKZ or DGKE or DGKI or DGKK
   Rhea 10272; KEGG R02240

18. acyl-CoA:1,2-diacyl-sn-glycerol O-acyltransferase (MAR00605), EC 2.3.1.20, 2.3.1.22
   1,2-diacylglycerol-LD-TAG pool + acyl-CoA pool -> CoA + TAG-LD pool  (cytosol)
   Genes: DGAT2 or MOGAT3 or MOGAT1 or MOGAT2 or DGAT1
   Evidence: PMID 9789033
   Rhea 10868; KEGG R02251

19. triacylglycerol acylhydrolase (MAR00665), EC 3.1.1.3
   H2O + TAG-LD pool -> 1,2-diacylglycerol-LD-TAG pool + H+ + fatty acid pool  (cytosol)
   Genes: PNPLA4 or LIPE or PNPLA3 or LIPG or AADAC or DAGLA or DAGLB or LIPC or CEL or PNLIP or PNPLA2 or LIPF or PNLIPRP1 or PNLIPRP3 or PNLIPRP2
   Evidence: PMID 11812220, 15224187
   KEGG R02250

20. 1,2-diacyl-sn-glycerol acylhydrolase (MAR00667), EC 3.1.1.3
   1,2-diacylglycerol-LD-TAG pool + H2O -> 1-acylglycerol-LD-TG1 pool + H+ + fatty acid pool  (cytosol)
   Genes: PNPLA4 or LIPE or PNPLA3 or LIPG or AADAC or DAGLA or DAGLB or LIPC or CEL or PNLIP or PNPLA2 or LIPF or PNLIPRP1 or PNLIPRP3 or PNLIPRP2
   Evidence: PMID 11812220, 15224187
   KEGG R02687

21. 1-acylglycerol acylhydrolase (MAR00679), EC 3.1.1.23
   1-acylglycerol-LD-TG1 pool + H2O -> glycerol + H+ + fatty acid pool  (cytosol)
   Genes: MGLL or ABHD12 or ABHD6
   Evidence: PMID 15272052, 8526865, 889853, 9341166
   Rhea 34019; KEGG R01351